AGORA2 Escherichia coli 3 2608: Urea cycle
Organism: Escherichia coli 3 2608
9 reactions and 20 genes.

1. N-acetylglutamate synthase, EC 2.3.1.1
   Acetyl-CoA + L-glutamate -> N-acetyl-L-glutamate(2-) + CoA + H+  (cytosol)
   Genes: 869679.4.2463_1.peg
   MetaNetX MNXR30582

2. Acetylornithine deacetylase, reversible, EC 3.5.1.14, 3.5.1.16
   N(2)-acetyl-L-ornithine + H2O <-> Acetate + Ornithine  (cytosol)
   Genes: 869679.4.1213_10.peg or 869679.4.2270_14.peg or 869679.4.3150_8.peg or 869679.4.732_14.peg
   MetaNetX MNXR30607

3. Glycine Amidinotransferase, Cytosolic, EC 2.1.4.1
   L-arginine + Glycine <-> guanidinoacetic acid + Ornithine  (cytosol)
   Genes: EC32608_RS01190 or EC32608_RS08065 or WP_001003716.1 or EC32608_RS16240 or EC32608_RS05440
   MetaNetX MNXR100312

4. ornithine carbamoyltransferase, EC 2.1.3.3
   Carbamoyl phosphate + Ornithine <-> L-citrulline + H+ + phosphate  (cytosol)
   Genes: 869679.4.4184_21.peg
   MetaNetX MNXR51003

5. Ornithine Decarboxylase, EC 4.1.1.17
   H+ + Ornithine -> CO2 + Putrescine  (cytosol)
   Genes: (EC32608_RS02100 or EC32608_RS13485 or WP_001342032.1 or WP_000839768.1) or (WP_001120699.1 or EC32608_RS14140)
   Rhea 22967; KEGG R00670; MetaNetX MNXR102209

6. Spermidine Synthase, EC 2.5.1.16
   S-Adenosylmethioninamine + Putrescine -> 5-Methylthioadenosine + H+ + Spermidine  (cytosol)
   Genes: EC32608_RS04920
   KEGG R01920; MetaNetX MNXR95860

7. N-acetyl-g-glutamyl-phosphate reductase, EC 1.2.1.38
   2-acetamido-5-oxopentanoate + NADP+ + phosphate <-> N-acetyl-L-gamma-glutamyl phosphate(3-) + H+ + NADPH  (cytosol)
   Genes: 869679.4.3793.peg
   MetaNetX MNXR571

8. L-Glutamate 5-Semialdehyde Dehydratase (Spontaneous)
   L-Glutamate 5-semialdehyde -> 1-Pyrroline-5-carboxylate + H2O + H+  (cytosol)
   Rhea 28237; KEGG R03314; MetaNetX MNXR99897

9. L-Glutamine:Pyruvate Aminotransferase, EC 2.6.1.15
   L-glutamine + Pyruvate -> 2-oxoglutaramate + L-alanine  (cytosol)
   Genes: WP_000069228.1
   KEGG R00576; MetaNetX MNXR105309

Genes: 869679.4.2463_1.peg, 869679.4.1213_10.peg, 869679.4.2270_14.peg, 869679.4.3150_8.peg, 869679.4.732_14.peg, 869679.4.3793.peg, EC32608_RS01190, EC32608_RS08065, WP_001003716.1, EC32608_RS16240, EC32608_RS05440, 869679.4.4184_21.peg, EC32608_RS02100, EC32608_RS13485, WP_001342032.1, WP_000839768.1, WP_001120699.1, EC32608_RS14140, EC32608_RS04920, WP_000069228.1